# De Novo Triacylglycerol Biosynthesis TG(18:4(6Z,9Z,12Z,15Z)/22:0/24:0) (SMP0091418, PW092438)

Organism: Rattus norvegicus
Category: Metabolic

## Summary
A triglyceride (TG, triacylglycerol, TAG, or triacylglyceride) is an ester derived from glycerol and three fatty acids. Triglycerides are the main constituents of body fat in humans and other animals, as well as vegetable fat. They are also present in the blood to enable the bidirectional transference of adipose fat and blood glucose from the liver, and are a major component of human skin oils (Wikipedia). De novo biosynthesis of triglycerides is also known as the phosphatidic acid pathway, and it is mainly associated with the liver and adipose tissue. All membrane-localized enzymes are coloured dark green in the image. First, dihydroxyacetone phosphate (or glycerone phosphate) from glycolysis is used by the cytosolic enzyme glycerol-3-phosphate dehydrogenase [NAD(+)] to synthesize sn-glycerol 3-phosphate. Second, the mitochondrial outer membrane enzyme glycerol-3-phosphate acyltransferase esterifies an acyl-group to the sn-1 position of sn-glycerol 3-phosphate to form 1-acyl-sn-glycerol 3-phosphate (lysophosphatidic acid or LPA). The next three steps are localized to the endoplasmic reticulum membrane. The enzyme 1-acyl-sn-glycerol-3-phosphate acyltransferase converts LPA into phosphatidic acid (1,2-diacyl-sn-glycerol 3-phosphate) by esterifying an acyl-group to the sn-2 position of the glycerol backbone. Next, magnesium-dependent phosphatidate phosphatase catalyzes the conversion of phosphatidic acid into diacylglycerol. Last, the enzyme diacylglycerol O-acyltransferase synthesizes triacylglycerol from diacylglycerol and a fatty acyl-CoA.

## Reactions and transport
1. NADH + Dihydroxyacetone phosphate + Hydrogen Ion => NAD + Glycerol 3-phosphate; catalyst: Glycerol-3-phosphate dehydrogenase [NAD(+)], cytoplasmic (Gpd1l)
2. Glycerol 3-phosphate + Stearidonoyl-CoA => Coenzyme A + LPA(18:4(6Z,9Z,12Z,15Z)/0:0); catalyst: Glycerol-3-phosphate acyltransferase 2, mitochondrial (Gpat2)
3. Transport: LPA(18:4(6Z,9Z,12Z,15Z)/0:0) [Mitochondrial Outer Membrane] => LPA(18:4(6Z,9Z,12Z,15Z)/0:0) [Endoplasmic Reticulum Membrane]
4. Docosanoyl-CoA + LPA(18:4(6Z,9Z,12Z,15Z)/0:0) => Coenzyme A + PA(18:4(6Z,9Z,12Z,15Z)/22:0); catalyst: 1-acylglycerol-3-phosphate O-acyltransferase 1
5. Water + PA(18:4(6Z,9Z,12Z,15Z)/22:0) => DG(18:4(6Z,9Z,12Z,15Z)/22:0/0:0) + Phosphate; catalyst: Lipin 2
6. DG(18:4(6Z,9Z,12Z,15Z)/22:0/0:0) + Tetracosanoyl-CoA => Coenzyme A + TG(18:4(6Z,9Z,12Z,15Z)/22:0/24:0); catalyst: Diacylglycerol O-acyltransferase (Dgat1)

## Linked pathways
Glycolysis via Dihydroxyacetone phosphate

## Proteins
Glycerol-3-phosphate dehydrogenase [NAD(+)] (Gpd1l, D3ZAP9); Glycerol-3-phosphate acyltransferase 2, mitochondrial (Gpat2, D3ZI76); 1-acylglycerol-3-phosphate O-acyltransferase 1; Lipin 2; Diacylglycerol O-acyltransferase 1 (Dgat1, Q9ERM3)

## Metabolites
Coenzyme A; DG(18:4(6Z,9Z,12Z,15Z)/22:0/0:0); Dihydroxyacetone phosphate; Docosanoyl-CoA; Glycerol 3-phosphate; Hydrogen Ion; LPA(18:4(6Z,9Z,12Z,15Z)/0:0); NAD; NADH; PA(18:4(6Z,9Z,12Z,15Z)/22:0); Phosphate; Stearidonoyl-CoA; TG(18:4(6Z,9Z,12Z,15Z)/22:0/24:0); Tetracosanoyl-CoA; Water